SRR9220227.asm1 (Gibbons-Lab/2021_microbiome_course_data): Transport, Inner Membrane (part 3 of 3)
Organism: an organism or community that the file does not name
406 reactions and 348 genes.
The model file names no subsystems; reactions are grouped by the subsystem or pathway that their identifiers have in BiGG, VMH, KEGG or MetaCyc, so a group may be only a fragment of its pathway.

- ATP [cytosol] + H2O [cytosol] + Phosphatidylglycerophosphate (ditetradec-7-enoyl, n-C14:1) [cytosol] -> ADP [cytosol] + H+ [cytosol] + Phosphatidylglycerophosphate (ditetradec-7-enoyl, n-C14:1) [periplasm] + Phosphate [cytosol]. Phosphatidylglycerophosphate transport via ABC system (n-C14:1, periplasm), encoded by k141_570_51.
- ATP [cytosol] + H2O [cytosol] + Phosphatidylglycerophosphate (dihexadecanoyl, n-C16:0) [cytosol] -> ADP [cytosol] + H+ [cytosol] + Phosphatidylglycerophosphate (dihexadecanoyl, n-C16:0) [periplasm] + Phosphate [cytosol]. Phosphatidylglycerophosphate transport via ABC system (n-C16:0, periplasm), encoded by k141_570_51.
- ATP [cytosol] + H2O [cytosol] + Phosphatidylglycerophosphate (dihexadec-9-enoyl, n-C16:1) [cytosol] -> ADP [cytosol] + H+ [cytosol] + Phosphatidylglycerophosphate (dihexadec-9-enoyl, n-C16:1) [periplasm] + Phosphate [cytosol]. Phosphatidylglycerophosphate transport via ABC system (n-C16:1, periplasm), encoded by k141_570_51.
- ATP [cytosol] + H2O [cytosol] + Phosphatidylglycerophosphate (dioctadecanoyl, n-C18:0) [cytosol] -> ADP [cytosol] + H+ [cytosol] + Phosphatidylglycerophosphate (dioctadecanoyl, n-C18:0) [periplasm] + Phosphate [cytosol]. Phosphatidylglycerophosphate transport via ABC system (n-C18:0, periplasm), encoded by k141_570_51.
- ATP [cytosol] + H2O [cytosol] + Phosphatidylglycerophosphate (dioctadec-11-enoyl, n-C18:1) [cytosol] -> ADP [cytosol] + H+ [cytosol] + Phosphatidylglycerophosphate (dioctadec-11-enoyl, n-C18:1) [periplasm] + Phosphate [cytosol]. Phosphatidylglycerophosphate transport via ABC system (n-C18:1, periplasm), encoded by k141_570_51.
- 3 Sodium [periplasm] + Phosphate [periplasm] -> 3 Sodium [cytosol] + Phosphate [cytosol]. Phosphate transport in via three Na+ symporter (periplasm), encoded by k141_461_59.
- Sodium [periplasm] + (R)-Pantothenate [periplasm] -> Sodium [cytosol] + (R)-Pantothenate [cytosol]. Pantothenate sodium symporter (periplasm), encoded by k141_511_15.
- Propanal [cytosol] <-> Propanal [periplasm]. Propanal transport via channel (periplasm), no gene assigned.
- H+ [periplasm] + Propionate (n-C3:0) [periplasm] -> H+ [cytosol] + Propionate (n-C3:0) [cytosol]. H+/Propionate symporter (periplasm), encoded by k141_478_233.
- Sodium [periplasm] + Propionate (n-C3:0) [periplasm] -> Sodium [cytosol] + Propionate (n-C3:0) [cytosol]. Na+/Propionate symporter (periplasm), encoded by k141_270_119 or k141_478_233.
- H+ [periplasm] + Phenylpropanoate [periplasm] -> H+ [cytosol] + Phenylpropanoate [cytosol]. 3-phenylpropionate transport via proton symport, reversible (periplasm), encoded by k141_274_52.
- ATP [cytosol] + H2O [cytosol] + L-Prolinylglycine [periplasm] -> ADP [cytosol] + H+ [cytosol] + Phosphate [cytosol] + L-Prolinylglycine [cytosol]. L-Prolinylglycine (Pro-Gly) transport via ABC system (periplasm), encoded by k141_441_20 and k141_441_21 and k141_441_22 and k141_441_23 and k141_441_24.
- ATP [cytosol] + H2O [cytosol] + L-Proline [periplasm] -> ADP [cytosol] + H+ [cytosol] + Phosphate [cytosol] + L-Proline [cytosol]. L-proline transport via ABC system (periplasm), encoded by k141_244_145 or (k141_280_11 and k141_280_12) or (k141_244_143 and k141_244_144 and k141_244_145) or (k141_42_65 and k141_42_66 and k141_42_67 and k141_501_42) or (k141_511_1 and k141_511_2 and k141_511_3 and k141_511_4).
- H+ [periplasm] + L-Proline [periplasm] -> H+ [cytosol] + L-Proline [cytosol]. L-proline reversible transport via proton symport (periplasm), encoded by k141_478_194 or k141_671_29.
- Sodium [periplasm] + L-Proline [periplasm] -> Sodium [cytosol] + L-Proline [cytosol]. Na+/Proline-L symporter (periplasm), encoded by k141_270_119.
- H+ [periplasm] + Psicoselysine [periplasm] -> H+ [cytosol] + Psicoselysine [cytosol]. Psicoselysine transport via proton symport (periplasm), encoded by k141_42_152.
- Pseudouridine [periplasm] -> Pseudouridine [cytosol]. Pseudouridine transport via permease, encoded by k141_280_46.
- ATP [cytosol] + H2O [cytosol] + Putrescine [periplasm] -> ADP [cytosol] + H+ [cytosol] + Phosphate [cytosol] + Putrescine [cytosol]. Putrescine transport via ABC system (periplasm) (EC 3.6.3.31), encoded by k141_88_10 or (k141_270_22 and k141_864_9) or (k141_88_10 and k141_88_9) or (k141_88_10 and k141_88_12 and k141_88_9) or (k141_270_22 and k141_270_23 and k141_270_24 and k141_270_25) or (k141_571_2 and k141_864_11 and k141_864_8 and k141_864_9) or (k141_864_10 and k141_864_11 and k141_864_8 and k141_864_9) or (k141_88_10 and k141_88_11 and k141_88_12 and k141_88_9).
- Ornithine [cytosol] + Putrescine [periplasm] <-> Ornithine [periplasm] + Putrescine [cytosol]. Putrescine/ornithine antiporter (periplasm), encoded by k141_349_9.
- L-Arginine [periplasm] + Ornithine [cytosol] <-> L-Arginine [cytosol] + Ornithine [periplasm]. Arginine/ornithine antiporter (periplasm), encoded by k141_338_27.
- Agmatine [cytosol] + L-Arginine [periplasm] <-> Agmatine [periplasm] + L-Arginine [cytosol]. Arginine/agmatine antiport (periplasm), encoded by k141_478_189.
- L-Arginine [cytosol] + H+ [periplasm] -> L-Arginine [periplasm] + H+ [cytosol]. L-arginine transport out via proton antiport (cytoplasm to periplasm), encoded by k141_81_24.
- L-Arginine [periplasm] + ATP [cytosol] + H2O [cytosol] -> ADP [cytosol] + L-Arginine [cytosol] + H+ [cytosol] + Phosphate [cytosol]. L-arginine transport via ABC system (periplasm) (EC 3.6.3.21), encoded by (k141_249_225 and k141_53_165) or (k141_53_163 and k141_53_164 and k141_53_165) or (k141_511_1 and k141_511_2 and k141_511_3 and k141_511_4) or (k141_53_161 and k141_53_163 and k141_53_164 and k141_53_165) or (k141_864_1 and k141_864_2 and k141_864_3 and k141_864_4) or (k141_864_1 and k141_864_2 and k141_864_3 and k141_864_4 and k141_864_5).
- L-Arginine [periplasm] + H+ [periplasm] -> L-Arginine [cytosol] + H+ [cytosol]. L lysine transport in via proton symport  periplasm, encoded by k141_280_38.
- ATP [cytosol] + H2O [cytosol] + Ornithine [periplasm] -> ADP [cytosol] + H+ [cytosol] + Ornithine [cytosol] + Phosphate [cytosol]. Ornithine transport via ABC system (periplasm) (EC 3.6.3.21), encoded by (k141_53_163 and k141_53_164 and k141_53_165) or (k141_53_161 and k141_53_163 and k141_53_164 and k141_53_165) or (k141_53_163 and k141_53_164 and k141_53_165 and k141_864_5).
- H+ [periplasm] + Putrescine [periplasm] -> H+ [cytosol] + Putrescine [cytosol]. Putrescine transport in via proton symport, encoded by k141_349_9 or k141_40_62 or k141_549_25.
- Pyridoxamine [periplasm] -> Pyridoxamine [cytosol]. Pyridoxamine import, no gene assigned.
- Pyridoxine [periplasm] -> Pyridoxine [cytosol]. Pyridoxine import, no gene assigned.
- Pyridoxal [periplasm] -> Pyridoxal [cytosol]. Pyridoxal import, no gene assigned.
- H+ [periplasm] + Pyruvate [periplasm] -> H+ [cytosol] + Pyruvate [cytosol]. Pyruvate reversible transport via proton symport (periplasm), encoded by k141_478_233.
- Sodium [periplasm] + Pyruvate [periplasm] -> Sodium [cytosol] + Pyruvate [cytosol]. Pyruvate transport via sodium symport, encoded by k141_478_233.
- P-methyltoluene [periplasm] -> P-methyltoluene [cytosol]. P methyltoluene passive diffusion, no gene assigned.
- H+ [periplasm] + Quinate [periplasm] -> H+ [cytosol] + Quinate [cytosol]. Quinateproton symport transport, encoded by k141_464_8.
- ATP [cytosol] + H2O [cytosol] + D-Ribose [periplasm] -> ADP [cytosol] + H+ [cytosol] + Phosphate [cytosol] + D-Ribose [cytosol]. D-ribose transport via ABC system (periplasm) (EC 3.6.3.17), encoded by k141_511_21 or (k141_274_41 and k141_439_31 and k141_439_32) or (k141_439_29 and k141_439_30 and k141_439_31) or (k141_478_53 and k141_478_54 and k141_478_56) or (k141_478_54 and k141_478_55 and k141_478_56) or (k141_498_7 and k141_498_8 and k141_498_9) or (k141_439_29 and k141_439_30 and k141_439_31 and k141_439_32) or (k141_478_53 and k141_478_54 and k141_478_55 and k141_478_56).
- H+ [periplasm] + L-Rhamnose [periplasm] -> H+ [cytosol] + L-Rhamnose [cytosol]. L-rhamnose transport via proton symport (periplasm), encoded by k141_400_18.
- ATP [cytosol] + H2O [cytosol] + Salmochelin-S4 [cytosol] -> ADP [cytosol] + H+ [cytosol] + Phosphate [cytosol] + Salmochelin-S4 [periplasm]. Salmochelin S4 transport via ABC system periplasm, encoded by k141_570_51 or k141_671_75.
- H+ [periplasm] + Shikimate [periplasm] -> H+ [cytosol] + Shikimate [cytosol]. Shikimate transport in via proton symport (periplasm), encoded by k141_464_8 or k141_50_2 or k141_549_8.
- ATP [cytosol] + H2O [cytosol] + Sulfite [periplasm] -> ADP [cytosol] + H+ [cytosol] + Phosphate [cytosol] + Sulfite [cytosol]. Sulfite transport via ABC system (periplasm), encoded by k141_274_161 and k141_274_162 and k141_274_163 and k141_400_28.
- Sodium [periplasm] + Sulfate [periplasm] -> Sodium [cytosol] + Sulfate [cytosol]. Sulfate transport via sodium symport, encoded by k141_53_179.
- ATP [cytosol] + H2O [cytosol] + Sulfoacetate [periplasm] -> ADP [cytosol] + H+ [cytosol] + Phosphate [cytosol] + Sulfoacetate [cytosol]. Sulfoacetate transport via ABC system (periplasm), encoded by k141_501_5 or k141_570_73 or (k141_501_4 and k141_501_5) or (k141_570_70 and k141_570_73) or (k141_501_4 and k141_501_5 and k141_501_6) or (k141_570_70 and k141_570_71 and k141_570_73) or (k141_570_70 and k141_570_71 and k141_876_1).
- 3 H+ [periplasm] + D-tartrate [periplasm] -> 3 H+ [cytosol] + D-tartrate [cytosol]. D-tartrate transport via proton symport (3 H) (periplasm), encoded by k141_478_181.
- ATP [cytosol] + H2O [cytosol] + Taurine [periplasm] -> ADP [cytosol] + H+ [cytosol] + Phosphate [cytosol] + Taurine [cytosol]. Taurine transport via ABC system (periplasm) (EC 3.6.3.36), encoded by k141_501_5 or (k141_501_4 and k141_501_5) or (k141_501_4 and k141_501_5 and k141_501_6) or (k141_570_70 and k141_570_71 and k141_570_73).
- Thiocyanate [periplasm] <-> Thiocyanate [cytosol]. Thiocyanate transport via diffusion  periplasm to periplasm, spontaneous (no gene).
- H+ [periplasm] + Thymidine [periplasm] -> H+ [cytosol] + Thymidine [cytosol]. Thymidine transport in via proton symport (periplasm), encoded by k141_53_93 or k141_81_71.
- ATP [cytosol] + H2O [cytosol] + Thiamin [periplasm] -> ADP [cytosol] + H+ [cytosol] + Phosphate [cytosol] + Thiamin [cytosol]. Thiamine transport via ABC system (periplasm), encoded by (k141_702_48 and k141_702_49 and k141_702_50) or (k141_702_48 and k141_702_50 and k141_805_2).
- H+ [periplasm] + Thymine [periplasm] -> H+ [cytosol] + Thymine [cytosol]. Thymine transport out via proton antiport  periplasm, encoded by k141_463_8.
- 2 4 6 Trinitrotoluene [periplasm] -> 2 4 6 Trinitrotoluene [cytosol]. Trinitrotoluene transport via diffusion  periplasm to cytosol  irreversible, no gene assigned.
- H+ [periplasm] + Tetracycline [periplasm] -> H+ [cytosol] + Tetracycline [cytosol]. Tetracycline transport, no gene assigned.
- H+ [periplasm] + Urate [periplasm] -> H+ [cytosol] + Urate [cytosol]. Uric acid transporter, encoded by k141_283_82.
- H+ [periplasm] + Uracil [periplasm] -> H+ [cytosol] + Uracil [cytosol]. Uracil transport in via proton symport (periplasm), encoded by k141_270_129 or k141_274_92 or k141_283_82 or k141_335_98.
- Urea [periplasm] <-> Urea [cytosol]. Urea transport via facilitate diffusion (periplasm), encoded by k141_400_38.
- H+ [periplasm] + Uridine [periplasm] -> H+ [cytosol] + Uridine [cytosol]. Uridine transport in via proton symport (periplasm), encoded by k141_53_93 or k141_81_71.
- H+ [periplasm] + Xanthine [periplasm] -> H+ [cytosol] + Xanthine [cytosol]. Xanthine transport in via proton symport (periplasm), encoded by k141_274_92 or k141_283_77 or k141_283_82 or k141_335_98.
- H+ [periplasm] + Xanthosine [periplasm] -> H+ [cytosol] + Xanthosine [cytosol]. Xanthosine transport via proton symport (periplasm), encoded by k141_274_179.
- H+ [periplasm] + L-Xylulose [periplasm] -> H+ [cytosol] + L-Xylulose [cytosol]. L-xylulose transport in via proton symport (periplasm), encoded by k141_335_20 and k141_335_21 and k141_335_22.
- ATP [cytosol] + H2O [cytosol] + D-Xylose [periplasm] -> ADP [cytosol] + H+ [cytosol] + Phosphate [cytosol] + D-Xylose [cytosol]. D-xylose transport via ABC system (periplasm), encoded by k141_335_10 and k141_335_11 and k141_335_9.
- H+ [periplasm] + D-Xylose [periplasm] -> H+ [cytosol] + D-Xylose [cytosol]. D-xylose transport in via proton symport (periplasm), encoded by k141_335_101 or k141_461_19.
- 4-Hydroxybenzoate [cytosol] + H+ [periplasm] -> 4-Hydroxybenzoate [periplasm] + H+ [cytosol]. 4-hydroxybenzoate transport out via antiporter, encoded by k141_511_38 and k141_511_39.
- 4-Hydroxybenzoate [periplasm] + H+ [periplasm] -> 4-Hydroxybenzoate [cytosol] + H+ [cytosol]. UHBZ1t LPAREN pp RPAREN, encoded by k141_744_3.
- ATP [cytosol] + H2O [cytosol] + (2R,4S)-2-methyl-2,3,3,4-tetrahydroxytetrahydrofuran [periplasm] -> ADP [cytosol] + H+ [cytosol] + (2R,4S)-2-methyl-2,3,3,4-tetrahydroxytetrahydrofuran [cytosol] + Phosphate [cytosol]. Autoinducer-2 ABC transporter, encoded by k141_701_22 and k141_701_23 and k141_701_24 and k141_701_25.
- (2R,4S)-2-methyl-2,3,3,4-tetrahydroxytetrahydrofuran [cytosol] -> (2R,4S)-2-methyl-2,3,3,4-tetrahydroxytetrahydrofuran [periplasm]. Quorum signal AI-2 exporter, encoded by k141_338_23.
- L-Alanine [periplasm] + ATP [cytosol] + H2O [cytosol] -> ADP [cytosol] + L-Alanine [cytosol] + H+ [cytosol] + Phosphate [cytosol]. L-alanine transport via ABC system (periplasm), encoded by (k141_42_65 and k141_42_66 and k141_42_67 and k141_501_42) or (k141_42_59 and k141_42_64 and k141_42_65 and k141_42_66 and k141_42_67) or (k141_42_63 and k141_42_64 and k141_42_65 and k141_42_66 and k141_42_67).
- L-Alanine [cytosol] -> L-Alanine [periplasm]. L-alanine export via facilited diffusion, encoded by k141_244_152.
- L-Alanine [periplasm] + H+ [periplasm] -> L-Alanine [cytosol] + H+ [cytosol]. L-alanine transport in via proton symport (periplasm), encoded by k141_471_31 or k141_478_157 or k141_478_73.
- L-Alanine [periplasm] + Sodium [periplasm] -> L-Alanine [cytosol] + Sodium [cytosol]. L-alanine transport in via sodium symport (periplasm), encoded by k141_732_2.
- L-Arabinose [periplasm] + ATP [cytosol] + H2O [cytosol] -> ADP [cytosol] + L-Arabinose [cytosol] + H+ [cytosol] + Phosphate [cytosol]. L-arabinose transport via ABC system (periplasm) (EC 3.6.3.17), encoded by k141_249_209 and k141_249_210 and k141_249_211.
- L-Arabinose [cytosol] + H+ [periplasm] -> L-Arabinose [periplasm] + H+ [cytosol]. L-arabinose transport via proton antiport (periplasm), encoded by k141_701_38.
- L-Arabinose [periplasm] + H+ [periplasm] -> L-Arabinose [cytosol] + H+ [cytosol]. L-arabinose transport via proton symport (periplasm), encoded by k141_283_26.
- 1,5-Diaminopentane [cytosol] + H+ [periplasm] + L-Lysine [periplasm] -> 1,5-Diaminopentane [periplasm] + H+ [cytosol] + L-Lysine [cytosol]. Lysine/Cadaverine antiporter (periplasm), encoded by k141_478_155.
- H+ [periplasm] + L-Lysine [cytosol] -> H+ [cytosol] + L-Lysine [periplasm]. L-lysine transport out via proton antiport (cytoplasm to periplasm), encoded by k141_570_11 or k141_81_24.
- ATP [cytosol] + H2O [cytosol] + L-Lysine [periplasm] -> ADP [cytosol] + H+ [cytosol] + L-Lysine [cytosol] + Phosphate [cytosol]. L-lysine transport via ABC system (periplasm) (EC 3.6.3.21), encoded by (k141_249_225 and k141_53_165) or (k141_53_163 and k141_53_164 and k141_53_165) or (k141_511_1 and k141_53_161 and k141_53_163 and k141_864_4) or (k141_53_161 and k141_53_163 and k141_53_164 and k141_53_165) or (k141_53_163 and k141_53_164 and k141_53_165 and k141_864_5).
- H+ [periplasm] + L-Lysine [periplasm] -> H+ [cytosol] + L-Lysine [cytosol]. L-lysine transport in via proton symport (periplasm), encoded by k141_280_38.
- Cadmium [cytosol] + H+ [periplasm] + Potassium [periplasm] -> Cadmium [periplasm] + H+ [cytosol] + Potassium [cytosol]. Cadmium (Cd+2) transport out via proton antiport (periplasm), encoded by k141_53_86 or k141_798_34 or (k141_400_25 and k141_798_34).
- Potassium [cytosol] + Ammonium [periplasm] -> Potassium [periplasm] + Ammonium [cytosol]. Ammonium transport out via K+ antiport (periplasm), encoded by k141_671_78.
- Co2+ [cytosol] + H+ [periplasm] + Potassium [periplasm] -> Co2+ [periplasm] + H+ [cytosol] + Potassium [cytosol]. Cobalt transport out via proton antiporter (periplasm), encoded by k141_53_86 or k141_798_34 or (k141_400_25 and k141_798_34).
- Fe2+ [cytosol] + H+ [periplasm] + Potassium [periplasm] -> Fe2+ [periplasm] + H+ [cytosol] + Potassium [cytosol]. Iron(II) transport out via antiport (periplasm), encoded by k141_798_34 or (k141_400_25 and k141_798_34).
- Fe2+ [periplasm] + GTP [cytosol] + H2O [cytosol] -> Fe2+ [cytosol] + GDP [cytosol] + H+ [cytosol] + Phosphate [cytosol]. Iron (II) transport via ABC system (GTP) (periplasm), encoded by k141_42_112.
- ATP [cytosol] + H2O [cytosol] + Potassium [periplasm] -> ADP [cytosol] + H+ [periplasm] + Potassium [cytosol] + Phosphate [cytosol]. H+/K+ gastric/non-gastric P-ATPase and ABC ATPase (periplasm) (EC 3.6.3.10, 3.6.3.12), encoded by k141_349_2 and k141_349_3 and k141_349_4.
- H+ [periplasm] + Potassium [periplasm] + Nickel [cytosol] -> H+ [cytosol] + Potassium [cytosol] + Nickel [periplasm]. Nickel transport out via antiport (periplasm), encoded by k141_53_86 or k141_798_34 or (k141_400_25 and k141_798_34).
- H+ [periplasm] + Potassium [periplasm] + Zinc [cytosol] -> H+ [cytosol] + Potassium [cytosol] + Zinc [periplasm]. Zinc transport out via antiport (periplasm), encoded by k141_53_86 or k141_798_34 or (k141_400_25 and k141_798_34).
- ATP [cytosol] + D-Carnitine [periplasm] + H2O [cytosol] -> ADP [cytosol] + D-Carnitine [cytosol] + H+ [cytosol] + Phosphate [cytosol]. D-carnitine transport via ABC system (periplasm), encoded by k141_244_143 and k141_244_144 and k141_244_145.
- D-Carnitine [cytosol] + L-Carnitine [periplasm] -> D-Carnitine [periplasm] + L-Carnitine [cytosol]. L-carnitine/D-carnitine antiporter (periplasm), encoded by k141_702_24.
- D-Carnitine [periplasm] + H+ [periplasm] -> D-Carnitine [cytosol] + H+ [cytosol]. D-carnitine outward transport (H+ antiport), encoded by k141_478_194.
- ATP [cytosol] + Chromate [periplasm] + H2O [cytosol] -> ADP [cytosol] + Chromate [cytosol] + H+ [cytosol] + Phosphate [cytosol]. Chromate transport via ABC system (periplasm), encoded by k141_274_161 and k141_274_162 and k141_274_163 and k141_400_28.
- Chromate [cytosol] + H+ [periplasm] -> Chromate [periplasm] + H+ [cytosol]. Chromate transport out via proton antiport (cytoplasm to periplasm), no gene assigned.
- ATP [cytosol] + L-Cysteine [cytosol] + H2O [cytosol] -> ADP [cytosol] + L-Cysteine [periplasm] + H+ [cytosol] + Phosphate [cytosol]. L-cysteine export via ABC system (cytoplasm to periplasm) (EC 3.6.3.21), encoded by k141_570_23 and k141_570_24.
- ATP [cytosol] + L-Cysteine [periplasm] + H2O [cytosol] -> ADP [cytosol] + L-Cysteine [cytosol] + H+ [cytosol] + Phosphate [cytosol]. L-cysteine uptake via ABC system (periplasm) (EC 3.6.3.21), encoded by k141_249_224 and k141_249_225 and k141_249_227.
- L-Cysteine [cytosol] -> L-Cysteine [periplasm]. L-cysteine export via facilitated transport, encoded by k141_274_10 or k141_701_49.
- D Arabinose [periplasm] + ATP [cytosol] + H2O [cytosol] -> ADP [cytosol] + D Arabinose [cytosol] + H+ [cytosol] + Phosphate [cytosol]. D-arabinose transport via ABC system (periplasm), encoded by k141_249_209 and k141_249_210 and k141_249_211.
- D Arabinose [cytosol] + H+ [periplasm] -> D Arabinose [periplasm] + H+ [cytosol]. D-arabinose transport via proton antiport (periplasm), encoded by k141_701_38.
- D Arabinose [periplasm] + H+ [periplasm] -> D Arabinose [cytosol] + H+ [cytosol]. D-arabinose transport via proton symport (periplasm), encoded by k141_283_26.
- Formate [periplasm] + H+ [periplasm] -> Formate [cytosol] + H+ [cytosol]. Formate transport via proton symport (uptake only, periplasm), encoded by k141_274_97 or k141_53_125 or k141_570_41.
- Formate [cytosol] -> Formate [periplasm]. Formate transport via diffusion (cytoplasm to periplasm), encoded by k141_274_97 or k141_570_41.
- Formate [cytosol] + Oxalate [periplasm] <-> Formate [periplasm] + Oxalate [cytosol]. Oxalate:Formate antiporter (periplasm), encoded by k141_758_2.
- Glycine [periplasm] + H+ [periplasm] -> Glycine [cytosol] + H+ [cytosol]. Glycine transport in via proton symport (periplasm), encoded by k141_249_97 or k141_471_31 or k141_478_73.
- Glycine [cytosol] <-> Glycine [periplasm]. Glycine transport via facillitated diffusion, encoded by k141_400_38.
- Glycine [periplasm] + Sodium [periplasm] -> Glycine [cytosol] + Sodium [cytosol]. Glycine transport in via sodium symport (periplasm), encoded by k141_732_2.
- Guanosine [periplasm] + H+ [periplasm] -> Guanosine [cytosol] + H+ [cytosol]. Guanosine transport in via proton symport (periplasm), encoded by k141_81_71.
- Guanosine [cytosol] + H+ [periplasm] -> Guanosine [periplasm] + H+ [cytosol]. Guanosine transport out via proton antiport (periplasm), encoded by k141_335_108.
- ATP [cytosol] + Reduced glutathione [cytosol] + H2O [cytosol] -> ADP [cytosol] + Reduced glutathione [periplasm] + H+ [cytosol] + Phosphate [cytosol]. Glutathione export via ABC system (cytoplasm to periplasm), encoded by k141_671_76 or (k141_570_23 and k141_570_24).
- ATP [cytosol] + Reduced glutathione [periplasm] + H2O [cytosol] -> ADP [cytosol] + Reduced glutathione [cytosol] + H+ [cytosol] + Phosphate [cytosol]. Reduced glutathione via ABC system (periplasm), encoded by k141_53_3 and k141_53_4 and k141_53_5 and k141_53_6.
- ATP [cytosol] + H2O [cytosol] + L-Isoleucine [periplasm] -> ADP [cytosol] + H+ [cytosol] + L-Isoleucine [cytosol] + Phosphate [cytosol]. L-isoleucine transport via ABC system (periplasm), encoded by (k141_42_59 and k141_42_65 and k141_42_66 and k141_42_67) or (k141_511_1 and k141_511_2 and k141_511_3 and k141_511_4) or (k141_42_59 and k141_42_64 and k141_42_65 and k141_42_66 and k141_42_67) or (k141_42_63 and k141_42_64 and k141_42_65 and k141_42_66 and k141_42_67).
- H+ [periplasm] + L-Isoleucine [cytosol] -> H+ [cytosol] + L-Isoleucine [periplasm]. L-isoleucine transport out via proton antiport (periplasm), encoded by k141_478_147.
- H+ [periplasm] + L-Isoleucine [periplasm] -> H+ [cytosol] + L-Isoleucine [cytosol]. L-isoleucine reversible transport via proton symport (periplasm), encoded by k141_671_28.
- H+ [periplasm] + Inosine [periplasm] -> H+ [cytosol] + Inosine [cytosol]. Inosine transport in via proton symport (periplasm), encoded by k141_274_179 or k141_53_93 or k141_81_71.
- H+ [periplasm] + Inosine [cytosol] -> H+ [cytosol] + Inosine [periplasm]. Inosine transport out via proton antiport (perisplasm), encoded by k141_335_108.
- H+ [periplasm] + Lactose [cytosol] -> H+ [cytosol] + Lactose [periplasm]. Lactose transport via proton aniport (periplasm), encoded by k141_280_52 or k141_701_38 or k141_702_53.
- H+ [periplasm] + Lactose [periplasm] -> H+ [cytosol] + Lactose [cytosol]. Lactose transport via proton symport (periplasm), encoded by k141_501_24.
- ATP [cytosol] + H2O [cytosol] + L-Leucine [periplasm] -> ADP [cytosol] + H+ [cytosol] + L-Leucine [cytosol] + Phosphate [cytosol]. L-leucine transport via ABC system (periplasm), encoded by (k141_42_59 and k141_42_65 and k141_42_66 and k141_42_67) or (k141_42_64 and k141_42_65 and k141_42_66 and k141_42_67) or (k141_42_65 and k141_42_66 and k141_42_67 and k141_501_42) or (k141_511_1 and k141_511_2 and k141_511_3 and k141_511_4) or (k141_42_59 and k141_42_64 and k141_42_65 and k141_42_66 and k141_42_67) or (k141_42_63 and k141_42_64 and k141_42_65 and k141_42_66 and k141_42_67).
- H+ [periplasm] + L-Leucine [cytosol] -> H+ [cytosol] + L-Leucine [periplasm]. L-leucine transport out via proton antiport (periplasm), encoded by k141_249_94 or k141_478_147.
- H+ [periplasm] + L-Leucine [periplasm] -> H+ [cytosol] + L-Leucine [cytosol]. L-leucine reversible transport via proton symport (periplasm), encoded by k141_671_28.
- H+ [periplasm] + Melibiose [periplasm] -> H+ [cytosol] + Melibiose [cytosol]. Melibiose transport in via symport (periplasm), encoded by k141_478_184 or k141_501_24.
- H+ [periplasm] + Melibiose [cytosol] -> H+ [cytosol] + Melibiose [periplasm]. Melibiose transport in via antiport (periplasm), encoded by k141_701_38.
- ATP [cytosol] + H2O [cytosol] + L-Methionine [periplasm] -> ADP [cytosol] + H+ [cytosol] + L-Methionine [cytosol] + Phosphate [cytosol]. L-methionine transport via ABC system (periplasm), encoded by (k141_458_6 and k141_458_7) or (k141_458_5 and k141_458_6 and k141_458_7) or (k141_511_1 and k141_511_2 and k141_511_3 and k141_511_4).
- H+ [periplasm] + L-Methionine [cytosol] -> H+ [cytosol] + L-Methionine [periplasm]. L-methionine tranport out via proton antiport (periplasm), encoded by k141_249_94 or k141_478_147.
- Manganese [cytosol] -> Manganese [periplasm]. Manganese transport in via permease (no H+), encoded by k141_249_118.
- H+ [periplasm] + Manganese [periplasm] -> H+ [cytosol] + Manganese [cytosol]. Manganese (Mn+2) transport in via proton symport (periplasm), encoded by k141_53_94 or (k141_667_5 and k141_667_6 and k141_667_7).
- ATP [cytosol] + H2O [cytosol] + Protoheme [periplasm] -> ADP [cytosol] + H+ [cytosol] + Protoheme [cytosol] + Phosphate [cytosol]. Protoheme transport via ABC system  periplasm to cytosol, encoded by k141_368_2 and k141_368_3 and k141_368_7 and k141_877_9.
- ATP [cytosol] + H2O [cytosol] + Protoheme [cytosol] -> ADP [cytosol] + H+ [cytosol] + Protoheme [periplasm] + Phosphate [cytosol]. Protoheme transport via ABC system (periplasm) (EC 3.6.3.41), encoded by (k141_280_79 and k141_280_80 and k141_280_81) or (k141_280_77 and k141_280_78 and k141_280_79 and k141_280_80 and k141_280_81).
- H+ [periplasm] + L-Phenylalanine [periplasm] -> H+ [cytosol] + L-Phenylalanine [cytosol]. L-phenylalanine reversible transport via proton symport (periplasm), encoded by k141_204_22 or k141_42_46 or k141_702_91 or k141_798_33.
- L-Phenylalanine [cytosol] -> L-Phenylalanine [periplasm]. L-phenylalanine transport out (periplasm), encoded by k141_204_22.
- H+ [periplasm] + L-Serine [periplasm] -> H+ [cytosol] + L-Serine [cytosol]. L-serine reversible transport via proton symport (periplasm), encoded by k141_244_26 or k141_6_97.
- L-Serine [cytosol] -> L-Serine [periplasm]. L-serine export via facilitated transport, encoded by k141_701_49.
- Sodium [periplasm] + L-Serine [periplasm] -> Sodium [cytosol] + L-Serine [cytosol]. L-serine via sodium symport (periplasm), encoded by k141_6_68.
- ATP [cytosol] + H2O [cytosol] + Spermidine [periplasm] -> ADP [cytosol] + H+ [cytosol] + Phosphate [cytosol] + Spermidine [cytosol]. Spermidine transport via ABC system (periplasm) (EC 3.6.3.31), encoded by (k141_270_22 and k141_864_9) or (k141_88_10 and k141_88_9) or (k141_88_10 and k141_88_12 and k141_88_9) or (k141_270_22 and k141_270_23 and k141_270_24 and k141_270_25) or (k141_88_10 and k141_88_11 and k141_88_12 and k141_88_9).
- H+ [periplasm] + Spermidine [cytosol] -> H+ [cytosol] + Spermidine [periplasm]. Spermidine transport out via proton antiport (periplasm), encoded by k141_338_21 and k141_338_22.
- ATP [cytosol] + H2O [cytosol] + L-Threonine [periplasm] -> ADP [cytosol] + H+ [cytosol] + Phosphate [cytosol] + L-Threonine [cytosol]. L-threonine transport via ABC system (periplasm), encoded by (k141_42_59 and k141_42_64 and k141_42_65 and k141_42_66 and k141_42_67) or (k141_42_63 and k141_42_64 and k141_42_65 and k141_42_66 and k141_42_67).
- H+ [periplasm] + L-Threonine [cytosol] -> H+ [cytosol] + L-Threonine [periplasm]. L-threonine efflux transport via proton antiport (periplasm), encoded by k141_471_57 or k141_53_25.
- H+ [periplasm] + L-Threonine [periplasm] -> H+ [cytosol] + L-Threonine [cytosol]. L-threonine reversible transport via proton symport (periplasm), encoded by k141_6_97.
- Sodium [periplasm] + L-Threonine [periplasm] -> Sodium [cytosol] + L-Threonine [cytosol]. L-threonine  via sodium symport (periplasm), encoded by k141_6_68.
- H+ [periplasm] + L-Tryptophan [periplasm] -> H+ [cytosol] + L-Tryptophan [cytosol]. L-tryptophan reversible transport via proton symport (periplasm), encoded by k141_204_22 or k141_335_153 or k141_42_46 or k141_702_91 or k141_91_42.
- L-Tryptophan [cytosol] -> L-Tryptophan [periplasm]. L-tryptophan transport out (periplasm), encoded by k141_204_22.
- H+ [periplasm] + L-Tyrosine [periplasm] -> H+ [cytosol] + L-Tyrosine [cytosol]. L-tyrosine reversible transport via proton symport (periplasm), encoded by k141_204_22 or k141_249_217 or k141_42_46 or k141_702_91 or k141_798_33.
- L-Tyrosine [cytosol] -> L-Tyrosine [periplasm]. L-tyrosine transport out (periplasm), encoded by k141_204_22.
- ATP [cytosol] + H2O [cytosol] + L-Valine [periplasm] -> ADP [cytosol] + H+ [cytosol] + Phosphate [cytosol] + L-Valine [cytosol]. L-valine transport via ABC system (periplasm), encoded by (k141_42_59 and k141_42_65 and k141_42_66 and k141_42_67) or (k141_511_1 and k141_511_2 and k141_511_3 and k141_511_4) or (k141_42_59 and k141_42_64 and k141_42_65 and k141_42_66 and k141_42_67) or (k141_42_63 and k141_42_64 and k141_42_65 and k141_42_66 and k141_42_67).
- H+ [periplasm] + L-Valine [cytosol] -> H+ [cytosol] + L-Valine [periplasm]. L-valine transport out via proton antiport (periplasm), encoded by k141_478_147 or (k141_244_140 and k141_244_141).
- H+ [periplasm] + L-Valine [periplasm] -> H+ [cytosol] + L-Valine [cytosol]. L-valine reversible transport via proton symport (periplasm), encoded by k141_671_28 or (k141_244_140 and k141_244_141).